A KEGG organism pathway
Organism: Geobacter sp. SVR (Prokaryotes > Bacteria > Thermodesulfobacteriota > Geobacter)
Projected from a reference pathway through KEGG orthologs, so not all of it need apply to this organism.

Reaction sequence 1
Step 1: UMP <=> UDP. ATP + UMP <=> ADP + UDP (R00158, EC 2.7.4.22). Catalysed by uridylate kinase: pyrH (GSVR_29950).
Step 2: UDP <=> UTP. ATP + UDP <=> ADP + UTP (R00156, EC 2.7.4.6). Catalysed by nucleoside-diphosphate kinase: ndk (GSVR_06560).
Step 3: UTP => CTP. ATP + UTP + Ammonia <=> ADP + Orthophosphate + CTP (R00571, EC 6.3.4.2). Catalysed by CTP synthase: pyrG (GSVR_20460). Alternatively: ATP + UTP + L-Glutamine + H2O <=> ADP + Orthophosphate + CTP + L-Glutamate (R00573, EC 6.3.4.2). Catalysed by CTP synthase: pyrG.
Step 4: CTP <=> CDP. ATP + CDP <=> ADP + CTP (R00570, EC 2.7.4.6). Catalysed by nucleoside-diphosphate kinase: ndk.

Reaction sequence 2
Step 1: L-Glutamine => Carbamoyl phosphate. 2 ATP + L-Glutamine + HCO3- + H2O <=> 2 ADP + Orthophosphate + L-Glutamate + Carbamoyl phosphate (R00575, EC 6.3.5.5). Catalysed by carbamoyl-phosphate synthase large subunit: carB (GSVR_22550), GSVR_29500; carbamoyl-phosphate synthase small subunit: carA (GSVR_22590).
Step 2: Carbamoyl phosphate => N-Carbamoyl-L-aspartate. Carbamoyl phosphate + L-Aspartate <=> Orthophosphate + N-Carbamoyl-L-aspartate (R01397, EC 2.1.3.2). Catalysed by aspartate carbamoyltransferase catalytic subunit: pyrB (GSVR_22610).
Step 3: N-Carbamoyl-L-aspartate <=> (S)-Dihydroorotate. (S)-Dihydroorotate + H2O <=> N-Carbamoyl-L-aspartate (R01993, EC 3.5.2.3). Catalysed by dihydroorotase: pyrC (GSVR_22600).
Step 4: (S)-Dihydroorotate <=> Orotate. (S)-Dihydroorotate + NAD+ <=> Orotate + H+ + NADH (R01869, EC 1.3.1.14). Catalysed by dihydroorotate dehydrogenase electron transfer subunit: pyrK (GSVR_17200); dihydroorotate dehydrogenase (NAD+) catalytic subunit: pyrD (GSVR_17210).
Step 5: Orotate + 5-Phospho-alpha-D-ribose 1-diphosphate <=> Orotidine 5'-phosphate. Orotidine 5'-phosphate + Diphosphate <=> Orotate + 5-Phospho-alpha-D-ribose 1-diphosphate (R01870, EC 2.4.2.10). Catalysed by orotate phosphoribosyltransferase: pyrE (GSVR_29750).
Step 6: Orotidine 5'-phosphate => UMP. Orotidine 5'-phosphate <=> UMP + CO2 (R00965, EC 4.1.1.23). Catalysed by orotidine-5'-phosphate decarboxylase: pyrF (GSVR_22980).

Reaction sequence 3
Step 1: UDP => dUDP. dUDP + Thioredoxin disulfide + H2O <=> Thioredoxin + UDP (R02018, EC 1.17.4.1). Catalysed by ribonucleoside-diphosphate reductase alpha chain: nrdJ (GSVR_26330).
Step 2: dUDP <=> dUTP. ATP + dUDP <=> ADP + dUTP (R02331, EC 2.7.4.6). Catalysed by nucleoside-diphosphate kinase: ndk.
Step 3: dUTP => dUMP. dUTP + H2O <=> dUMP + Diphosphate (R02100, EC 3.6.1.23). Catalysed by dUTP diphosphatase: dut_1 (GSVR_20590), dut_2 (GSVR_23840).
Step 4: dUMP => dTMP. 5,10-Methylenetetrahydrofolate + dUMP + NADPH + H+ <=> Tetrahydrofolate + dTMP + NADP+ (R06613, EC 2.1.1.148). Catalysed by thymidylate synthase (FAD): thyX (GSVR_09130).
Step 5: dTMP => dTDP. ATP + dTMP <=> ADP + dTDP (R02094, EC 2.7.4.9). Catalysed by dTMP kinase: tmk (GSVR_21120).
Step 6: dTDP <=> dTTP. ATP + dTDP <=> ADP + dTTP (R02093, EC 2.7.4.6). Catalysed by nucleoside-diphosphate kinase: ndk.

Reaction sequence 4
Step 1: ADP => dADP. dADP + Thioredoxin disulfide + H2O <=> Thioredoxin + ADP (R02017, EC 1.17.4.1). Catalysed by ribonucleoside-diphosphate reductase alpha chain: nrdJ.
Step 2: dADP => dATP. ATP + dADP <=> ADP + dATP (R01137, EC 2.7.4.6). Catalysed by nucleoside-diphosphate kinase: ndk.
Step 3: New starting compound: GDP => dGDP. dGDP + Thioredoxin disulfide + H2O <=> GDP + Thioredoxin (R02019, EC 1.17.4.1). Catalysed by ribonucleoside-diphosphate reductase alpha chain: nrdJ.
Step 4: dGDP => dGTP. ATP + dGDP <=> ADP + dGTP (R01857, EC 2.7.4.6). Catalysed by nucleoside-diphosphate kinase: ndk.
Step 5: New starting compound: CDP => dCDP. dCDP + Thioredoxin disulfide + H2O <=> Thioredoxin + CDP (R02024, EC 1.17.4.1). Catalysed by ribonucleoside-diphosphate reductase alpha chain: nrdJ.
Step 6: dCDP <=> dCTP. ATP + dCDP <=> ADP + dCTP (R02326, EC 2.7.4.6). Catalysed by nucleoside-diphosphate kinase: ndk.
Step 7: New starting compound: UDP => dUDP. Reaction R02018 (nrdJ), as in step 1 of reaction sequence 3.
Step 8: dUDP <=> dUTP. Reaction R02331 (ndk), as in step 2 of reaction sequence 3.

Further reactions
  Uracil => UMP. UMP + Diphosphate <=> Uracil + 5-Phospho-alpha-D-ribose 1-diphosphate (R00966, EC 2.4.2.9). Catalysed by uracil phosphoribosyltransferase: upp (GSVR_40370); pyrimidine operon attenuation protein / uracil phosphoribosyltransferase: pyrR (GSVR_22620).
  UMP => Uridine. UMP + H2O <=> Uridine + Orthophosphate (R00963, EC 3.1.3.5). Catalysed by 5'/3'-nucleotidase: surE (GSVR_09320).
  Uridine <=> Uracil. Uridine + Orthophosphate <=> Uracil + alpha-D-Ribose 1-phosphate (R01876, EC 2.4.2.2). Catalysed by purine/pyrimidine-nucleoside phosphorylase: GSVR_05780.
  dUMP => dUDP. ATP + dUMP <=> ADP + dUDP (R02098, EC 2.7.4.9). Catalysed by dTMP kinase: tmk.
  dUMP => Deoxyuridine. dUMP + H2O <=> Deoxyuridine + Orthophosphate (R02102, EC 3.1.3.5, 3.1.3.89). Catalysed by 5'/3'-nucleotidase: surE; 5'-deoxynucleotidase: GSVR_27850.
  dTMP => Thymidine. dTMP + H2O <=> Thymidine + Orthophosphate (R01569, EC 3.1.3.5, 3.1.3.89). Catalysed by 5'/3'-nucleotidase: surE; 5'-deoxynucleotidase: GSVR_27850.
  Thymidine <=> Thymine + 2-Deoxy-D-ribose 1-phosphate. Thymidine + Orthophosphate <=> Thymine + 2-Deoxy-D-ribose 1-phosphate (R01570, EC 2.4.2.2). Catalysed by purine/pyrimidine-nucleoside phosphorylase: GSVR_05780.
  dTTP => dTMP. dTTP + H2O <=> dTMP + Diphosphate (R11323, EC 3.6.1.9, 3.6.1.-). Catalysed by nucleoside triphosphate diphosphatase: mazG (GSVR_26250); nucleoside triphosphate pyrophosphatase: GSVR_06410.
  UTP => UMP. UTP + H2O <=> UMP + Diphosphate (R00662, EC 3.6.1.9, 3.6.1.-). Catalysed by nucleoside triphosphate diphosphatase: mazG; nucleoside triphosphate pyrophosphatase: GSVR_06410; UTP pyrophosphatase: GSVR_28950.
  UTP => dUTP. dUTP + Thioredoxin disulfide + H2O <=> UTP + Thioredoxin (R02023, EC 1.17.4.2). Catalysed by ribonucleoside-triphosphate reductase (thioredoxin): rtpR (GSVR_23820).
  UTP => dUTP. UTP + Formate <=> dUTP + CO2 + H2O (R11635, EC 1.1.98.6). Catalysed by ribonucleoside-triphosphate reductase (formate): GSVR_15110.
  CTP => CMP. CTP + H2O <=> CMP + Diphosphate (R00515, EC 3.6.1.9, 3.6.1.-). Catalysed by nucleoside triphosphate diphosphatase: mazG; nucleoside triphosphate pyrophosphatase: GSVR_06410.
  Cytosine <=> Cytidine. Cytidine + Orthophosphate <=> Cytosine + alpha-D-Ribose 1-phosphate (R02296, EC 2.4.2.2). Catalysed by purine/pyrimidine-nucleoside phosphorylase: GSVR_05780.
  CMP => Cytidine. CMP + H2O <=> Cytidine + Orthophosphate (R00511, EC 3.1.3.5). Catalysed by 5'/3'-nucleotidase: surE.
  CMP <=> CDP. ATP + CMP <=> ADP + CDP (R00512, EC 2.7.4.25). Catalysed by CMP/dCMP kinase: cmk (GSVR_27740).
  dCMP => dUMP. dCMP + H2O <=> dUMP + Ammonia (R01663, EC 3.5.4.12). Catalysed by dCMP deaminase: GSVR_20290.
  dCMP => Deoxycytidine. dCMP + H2O <=> Deoxycytidine + Orthophosphate (R01664, EC 3.1.3.5, 3.1.3.89). Catalysed by 5'/3'-nucleotidase: surE; 5'-deoxynucleotidase: GSVR_27850.
  dCMP <=> dCDP. ATP + dCMP <=> ADP + dCDP (R01665, EC 2.7.4.25). Catalysed by CMP/dCMP kinase: cmk.
  2'-Deoxy-5-hydroxymethylcytidine-5'-diphosphate => 2'-Deoxy-5-hydroxymethylcytidine-5'-triphosphate. 2'-Deoxy-5-hydroxymethylcytidine-5'-diphosphate + ATP <=> 2'-Deoxy-5-hydroxymethylcytidine-5'-triphosphate + ADP (R00139, EC 2.7.4.6). Catalysed by nucleoside-diphosphate kinase: ndk.
  CTP => dCTP. dCTP + Thioredoxin disulfide + H2O <=> CTP + Thioredoxin (R02022, EC 1.17.4.2). Catalysed by ribonucleoside-triphosphate reductase (thioredoxin): rtpR.
  CTP => dCTP. CTP + Formate <=> dCTP + CO2 + H2O (R11636, EC 1.1.98.6). Catalysed by ribonucleoside-triphosphate reductase (formate): GSVR_15110.
  2',3'-Cyclic UMP => 3'-UMP. 2',3'-Cyclic UMP + H2O <=> 3'-UMP (R03538, EC 3.1.4.16). Catalysed by 2',3'-cyclic-nucleotide 2'-phosphodiesterase: GSVR_43480.
  3'-UMP => Uridine. 3'-UMP + H2O <=> Uridine + Orthophosphate (R01877, EC 3.1.3.6). Catalysed by 5'/3'-nucleotidase: surE.
  2',3'-Cyclic CMP => 3'-CMP. 2',3'-Cyclic CMP + H2O <=> 3'-CMP (R03929, EC 3.1.4.16). Catalysed by 2',3'-cyclic-nucleotide 2'-phosphodiesterase: GSVR_43480.
  3'-CMP => Cytidine. 3'-CMP + H2O <=> Cytidine + Orthophosphate (R02370, EC 3.1.3.6). Catalysed by 5'/3'-nucleotidase: surE.

The pathway described above: Pyrimidine metabolism - Geobacter sp. SVR
KEGG pathway gev00240
Class: Metabolism > Nucleotide metabolism

Modules complete in this genome
  Pyrimidine ribonucleotide biosynthesis, UMP => UDP/UTP,CDP/CTP (M00052)
